Lactobacillus plantarum strain MHO2.4 (Tjmoutinho/Lactobacillus): Sphingolipid metabolism
Organism: Lactiplantibacillus plantarum
5 reactions and 4 genes.
The model file names no subsystems; reactions are grouped by the subsystem or pathway that their identifiers have in BiGG, VMH, KEGG or MetaCyc, so a group may be only a fragment of its pathway.

- H2O + LacCer <-> Galactose + Glucocerebroside in the cytosol. beta-D-Galactosyl-1,4-beta-D-glucosylceramide galactohydrolase (EC 3.2.1.23), encoded by 1590_._336_._peg_._1585.
- H2O + LacCer <-> beta D-Galactose + Glucocerebroside in the cytosol. beta-D-Galactosyl-1,4-beta-D-glucosylceramide galactohydrolase (EC 3.2.1.23), encoded by 1590_._336_._peg_._1585.
- H2O + Sphingomyelin <-> H+ + Ceramide + Phosphocholine in the cytosol. Sphingomyelin cholinephosphohydrolase (EC 3.1.4.12), encoded by 1590_._336_._peg_._1527.
- Neu5Ac + Cerebroside <-> H2O + GM4 in the cytosol. Acylneuraminyl hydrolase (EC 3.2.1.18), encoded by 1590_._336_._peg_._1482.
- CDPcholine + Sphingoid <-> CMP + H+ + Sphingosyl-phosphocholine in the cytosol. CDPcholine:sphingosine cholinephosphotransferase (EC 2.7.8.10), encoded by 1590_._336_._peg_._11.

Genes: 1590_._336_._peg_._1585, 1590_._336_._peg_._1527, 1590_._336_._peg_._1482, 1590_._336_._peg_._11